One subsystem of AGORA 1.03 Prevotella copri CB7, DSM 18205, a genome-scale metabolic model of Prevotella copri CB7, DSM 18205: 8 reactions and 20 genes.

1. 4-amino-5-hydroxymethyl-2-methylpyrimidine synthetase
   5-amino-1-(5-phospho-D-ribosyl)imidazole + Water => 4-Amino-5-hydroxymethyl-2-methylpyrimidine + glycolaldehyde + 0.5 O2 + hydrogenphosphate  (cytosol)
   Genes: 537011.5.peg.169 or 537011.5.peg.4782

2. hydroxymethylpyrimidine kinase (ATP), EC 2.7.1.49
   4-Amino-5-hydroxymethyl-2-methylpyrimidine + ATP => 4-Amino-2-methyl-5-phosphomethylpyrimidine + ADP + proton  (cytosol)
   Genes: 537011.5.peg.2713 or 537011.5.peg.436

3. phosphomethylpyrimidine kinase, EC 2.7.4.7
   4-Amino-2-methyl-5-phosphomethylpyrimidine + ATP => 2-Methyl-4-amino-5-hydroxymethylpyrimidine diphosphate + ADP  (cytosol)
   Genes: 537011.5.peg.2713 or 537011.5.peg.436

4. thiamine-phosphate diphosphorylase, EC 2.5.1.3
   2-Methyl-4-amino-5-hydroxymethylpyrimidine diphosphate + 4-Methyl-5-(2-phosphoethyl)-thiazole + proton => Diphosphate + Thiamin monophosphate  (cytosol)
   Genes: 537011.5.peg.1046 or 537011.5.peg.3361

5. thiamine-phosphate kinase, EC 2.7.4.16
   ATP + Thiamin monophosphate => ADP + Thiamine diphosphate  (cytosol)
   Genes: 537011.5.peg.2717 or 537011.5.peg.432

6. 4-amino-2-methyl-5-phosphomethylpyrimidine synthetase
   5-amino-1-(5-phospho-D-ribosyl)imidazole + Water + Nicotinamide adenine dinucleotide => 4-Amino-2-methyl-5-phosphomethylpyrimidine + 2 Formate + 3 proton + Nicotinamide adenine dinucleotide - reduced  (cytosol)
   Genes: 537011.5.peg.169 or 537011.5.peg.4782

7. hydroxyethylthiazole kinase, EC 2.7.1.50
   4-Methyl-5-(2-hydroxyethyl)-thiazole + ATP => 4-Methyl-5-(2-phosphoethyl)-thiazole + ADP + proton  (cytosol)
   Genes: 537011.5.peg.4123 or 537011.5.peg.846

8. thiazole phosphate synthesis
   ATP + L-cysteine + 1-deoxy-D-xylulose 5-phosphate + L-tyrosine => 4-Hydroxy-benzyl alcohol + 4-Methyl-5-(2-phosphoethyl)-thiazole + L-alanine + AMP + carbon dioxide + Water + proton + Diphosphate  (cytosol)
   Genes: (537011.5.peg.168 and 537011.5.peg.170 and 537011.5.peg.171) or 537011.5.peg.212 or 537011.5.peg.2398 or 537011.5.peg.2880 or 537011.5.peg.3272 or (537011.5.peg.4780 and 537011.5.peg.4781 and 537011.5.peg.4783)

Subsystem: Thiamine metabolism